seleno-amino acid detoxification and volatilization III in an organism or community that the file does not name
Subsystem of 380_genome (pavan-kumar-s/community_modelling), a genome-scale metabolic model of an organism or community that the file does not name. It holds 4 reactions and 5 genes.

reaction | equation | compartment | EC | gene rule | PMID
L-methionine methanethiol-lyase (deaminating;2-oxobutanoate-forming) | H2O + L-Methionine → NH3 + MTTL + 2-Oxobutyrate | cytosol | 4.4.1.11 | NODE_1_356157_355018 or NODE_15_29384_30526 or NODE_4_61558_62820 or NODE_4_200914_202164 | -
Selenomethionine methanethiol-lyase (deaminating) | H2O + Selenomethionine ⇌ NH3 + 2-Oxobutyrate + Methaneselenol | cytosol | 4.4.1.1, 4.2.1.15 | NODE_1_356157_355018 or NODE_15_29492_30523 or NODE_4_61558_62820 or NODE_4_200914_202164 | -
L-methionine methanethiol-lyase | L-Methionine ⇌ MTTL + 2-Aminobut-2-enoate | cytosol | 4.4.1.11 | NODE_1_356157_355018 or NODE_15_29384_30526 or NODE_4_61558_62820 or NODE_4_200914_202164 | -
2-Aminobut-2-enoate aminohydrolase (spontaneous) | H2O + 2-Aminobut-2-enoate → NH3 + 2-Oxobutyrate | cytosol | 4.4.1.1, 4.2.1.15 | NODE_1_356157_355018 or NODE_15_29492_30523 or NODE_4_61558_62820 or NODE_4_200914_202164 | -

Genes: NODE_1_356157_355018, NODE_15_29384_30526, NODE_4_61558_62820, NODE_4_200914_202164, NODE_15_29492_30523